pyrimidine deoxyribonucleotides dephosphorylation in Brevundimonas naejangsanensis
Subsystem of Brevundimonas-naejangsanensis (paromita98/RECONSTRUCTION-OF-GENOME-SCALE-METABOLIC-MODEL), a genome-scale metabolic model of Brevundimonas naejangsanensis. It holds 15 reactions.

1. NAD+ phosphohydrolase, EC 3.6.1.9, 3.6.1.19
   H2O + NAD => 2 H+ + AMP + Nicotinamide ribonucleotide  (cytosol)
   KEGG R00103; MetaNetX MNXR101861

2. FAD nucleotidohydrolase, EC 3.6.1.9, 3.6.1.19
   H2O + FAD => 2 H+ + AMP + FMN  (cytosol)
   KEGG R00160; MetaNetX MNXR99209

3. UDP-glucose glucophosphohydrolase, EC 3.6.1.9, 3.6.1.19
   H2O + UDP-glucose => 2 H+ + UMP + Glucose-1-phosphate  (cytosol)
   MetaNetX MNXR105070

4. GTP diphosphohydrolase (diphosphate-forming), EC 3.6.1.9, 3.6.1.19
   H2O + GTP => PPi + 2 H+ + GMP  (cytosol)
   KEGG R00426; MetaNetX MNXR102052

5. 3'-phosphoadenylyl-sulfate sulfohydrolase, EC 3.6.1.9, 3.6.1.19
   H2O + 3-phosphoadenylylsulfate => 2 H+ + Adenosine 3-5-bisphosphate + Sulfate  (cytosol)
   KEGG R00507; MetaNetX MNXR102378

6. Uridine triphosphate pyrophosphohydrolase, EC 3.6.1.9, 3.6.1.19
   H2O + UTP => PPi + 2 H+ + UMP  (cytosol)
   KEGG R00662; MetaNetX MNXR102055

7. Inosine 5'-triphosphate pyrophosphohydrolase, EC 3.6.1.9, 3.6.1.19
   H2O + ITP => PPi + 2 H+ + IMP  (cytosol)
   KEGG R00720; MetaNetX MNXR102056

8. 2'-Deoxyguanosine 5'-triphosphate diphosphohydrolase, EC 3.6.1.9, 3.6.1.19
   H2O + dGTP => PPi + 2 H+ + dGMP  (cytosol)
   KEGG R01855; MetaNetX MNXR102049

9. dUTP nucleotidohydrolase, EC 3.6.1.9, 3.6.1.19
   H2O + dUTP => PPi + 2 H+ + dUMP  (cytosol)
   KEGG R02100; MetaNetX MNXR97822

10. XTP pyrophosphohydrolase, EC 3.6.1.9, 3.6.1.19
   H2O + XTP => PPi + 2 H+ + XMP  (cytosol)
   KEGG R02720; MetaNetX MNXR102051

11. Deamino-NAD+ nucleotidohydrolase, EC 3.6.1.9, 3.6.1.19
   H2O + Deamido-NAD => 2 H+ + AMP + Nicotinate ribonucleotide  (cytosol)
   KEGG R03004; MetaNetX MNXR97624

12. Dephospho-CoA nucleotidohydrolase, EC 3.6.1.9, 3.6.1.19
   H2O + Dephospho-CoA => 2 H+ + AMP + Phosphopantetheine  (cytosol)
   KEGG R03036; MetaNetX MNXR97763

13. 2'-Deoxyinosine-5'-triphosphate pyrophosphohydrolase, EC 3.6.1.9, 3.6.1.19
   H2O + dITP => PPi + 2 H+ + dIMP  (cytosol)
   KEGG R03531; MetaNetX MNXR102050

14. Dinucleotide nucleotidohydrolase, EC 3.6.1.9, 3.6.1.19
   H2O + Dinucleotide => 2 Mononucleotide  (cytosol)
   KEGG R00056; MetaNetX MNXR106363

15. inosine triphosphate pyrophosphatase, EC 3.6.1.9, 3.6.1.19
   H2O + 6-Thioinosine-5'-triphosphate => PPi + H+ + 6-Thioinosine 5'-monophosphate  (cytosol)
   KEGG R08243; MetaNetX MNXR111800